Exchange and demand reactions in an organism or community that the file does not name
Subsystem of lane122s000519_bin.1.s (franciscozorrilla/soil_auxo), a genome-scale metabolic model of an organism or community that the file does not name. It holds 186 reactions.

Boundary reactions, cytosol, leaves the system: Heme O C49H56FeN4O5; Lipoate (protein bound); Molybdate; Siroheme.

Boundary reactions, extracellular space, both ways: (S)-Propane-1,2-diol; 1,4-alpha-D-glucan; 2,5-diketo-D-gluconate; 2 Hydroxymethyl phenol; 2 methylbutyraldehyde; 3 AMP; 3 CMP; 3-Methylbutanoic acid; 3 UMP; 4-Aminobutanoate; 4-Hydroxy-benzyl alcohol; 4-Hydroxyphenylacetate; L Arabinitol; Acetate; Acetaldehyde; N-Acetyl-D-glucosamine; R Acetoin; Beta-Alanine; Ala L asp L; Ala L glu L; D-Alanine; L-Alanine; Allantoin; N-Acetyl-D-glucosamine(anhydrous)N-Acetylmuramic acid; L-Arabinose; Arbutin; L-Arginine; Biotin; Butyrate (n-C4:0); Butanesulfonate; Butanesulfonate; Benzoate; Calcium; Cellobiose; Cys Gly; Choline; Trans-Cinnamate; Citrate; Chloride; CO2; Co2+; Copper; L-Cysteine; Cytidine; 2,3-dihydroxybenzoate; Decanoate (n-C10:0); Deoxycytidine; Dextrin; Deoxyribose; Ethanolamine; Ethanesulfonate; Ethanesulfonate; Ethanol; Fe2+; Iron (Fe3+); Ferrypyoverdine P putida KT2440 specific; Folate; Formate; N-Formimidoyl-L-glutamate; D-Fructose; Fumarate; D-Galactose; D-Galactonate; L-Galactonate; Galactitol; D-Galacturonate; D-Glucosamine; D-Glucose; D Gluconate; D-Gluconate; D-Glucuronate; L-Glutamine; L-Glutamate; Gly asn L; Gly asp L; Glycine; Gly glu L; Gly pro L C7H12N2O3; Glycine betaine; Glycerol 3-phosphate; Glycerol; Glycolate; Oxidized glutathione; Reduced glutathione; Guanine; Hydrogen; Hydrogen peroxide; H2O; Hydrogen sulfide; H+; Bicarbonate; Hexadecenoate (n-C16:1); Hexanesulfonate; L-Histidine; Hydroquinone; Hexanoate (n-C6:0); Hypoxanthine; L-Isoleucine; Myo-Inositol; Isethionic acid; Isethionate; Potassium; L-Lactate; Lactose; L-Leucine; Lipoate; L-Lysine; D-Malate; L-Malate; Maltose; Maltohexaose; D-Mannose; Melibiose; Methanol; Met L ala L C8H16N2O3S; D-Methionine; L-Methionine; L methionine R oxide; L Methionine S oxide; Magnesium; S-Methyl-L-methionine; Manganese; D-Mannitol; Molybdate; Methanesulfonate; Ammonium; Nitrite; Nitrate; Nitric oxide; O2; Oxaloacetate; Octanoate (n-C8:0); L Ornithine; Ornithine; Orotate; Oxalate; L-Phenylalanine; Phosphate; (R)-Pantothenate; Propionate (n-C3:0); Propanoyl phosphate; 1-Propanol; L-Proline; L-Prolinylglycine; Pentanoate; Putrescine; Pyoverdine P putida specific; Pyruvate; D-Ribose; Riboflavin C17H20N4O6.

Boundary reactions, extracellular space, both ways: L-Rhamnose; Sulfur; Salicin; D-Serine; L-Serine; Shikimate; Sulfite; Sulfate; Spermidine; Succinate; Sucrose; Sulfoacetate; Sulfoacetate; L-tartrate; Taurine; L-Threonine; Thymidine; Toluene; Trehalose; L-Tryptophan; Thiosulfate; Tetradecenoate (n-C14:1); L-Tyrosine; Undecaprenyl diphosphate; Undecaprenyl phosphate; Uracil; Urate; Uridine; L-Valine; Xanthine; D-Xylose; Zinc.